One subsystem of KBase model GCF_001314975.1, a genome-scale metabolic model of Bacteroides thetaiotaomicron: 7 reactions and 17 genes.
The model file names no subsystems; reactions are grouped by the subsystem or pathway that their identifiers have in BiGG, VMH, KEGG or MetaCyc, so a group may be only a fragment of its pathway.

- Glucose-1-phosphate + TTP <=> PPi + dTDPglucose in the cytosol. dTTP:alpha-D-glucose-1-phosphate thymidylyltransferase (EC 2.7.7.24), encoded by Btheta7330_RS14090 and Btheta7330_RS09120 and Btheta7330_RS04990.
- dTDPglucose => H2O + dTDP-4-oxo-6-deoxy-D-glucose in the cytosol. dTDPglucose 4,6-hydro-lyase (EC 4.2.1.46), encoded by Btheta7330_RS04995 and Btheta7330_RS14075.
- dTDP-4-oxo-6-deoxy-D-glucose <=> dTDP-4-oxo-L-rhamnose in the cytosol. dTDP-4-dehydro-6-deoxy-D-glucose 3,5-epimerase (EC 5.1.3.13), encoded by Btheta7330_RS09125 and Btheta7330_RS14085 and Btheta7330_RS11905.
- NADP + dTDP-rhamnose <=> NADPH + H+ + dTDP-4-oxo-L-rhamnose in the cytosol. dTDP-6-deoxy-L-mannose:NADP+ 4-oxidoreductase (EC 1.1.1.133), encoded by Btheta7330_RS06225 and Btheta7330_RS09105 and Btheta7330_RS14080 and Btheta7330_RS11380.
- H2O + Inositol 3-phosphate => Phosphate + L-Inositol in the cytosol. 1D-myo-Inositol 3-phosphate phosphohydrolase (EC 3.1.3.25), encoded by Btheta7330_RS01315.
- NAD + L-Inositol <=> NADH + H+ + 2-Inosose in the cytosol. myo-Inositol:NAD+ 2-oxidoreductase (EC 1.1.1.18), encoded by Btheta7330_RS22880.
- ATP + D-Glucose <=> ADP + H+ + D-glucose-6-phosphate in the cytosol. ATP:D-glucose 6-phosphotransferase (EC 2.7.1.1, 2.7.1.2), encoded by (Btheta7330_RS21160 and Btheta7330_RS16235) or Btheta7330_RS20840.

Subsystem: Streptomycin biosynthesis